# Cardiolipin Biosynthesis CL(i-12:0/i-20:0/a-15:0/i-22:0)[rac] (PW614720)

Organism: Bos taurus
Category: Metabolic
Propagated by homology from PW500617

## Summary
Cardiolipin (CL) is an important component of the inner mitochondrial membrane where it constitutes about 20% of the total lipid composition. It is essential for the optimal function of numerous enzymes that are involved in mitochondrial energy metabolism (Wikipedia). Cardiolipin biosynthesis occurs mainly in the mitochondria, but there also exists an alternative synthesis route for CDP-diacylglycerol that takes place in the endoplasmic reticulum. This second route may supplement this pathway. All membrane-localized enzymes are coloured dark green in the image. First, dihydroxyacetone phosphate (or glycerone phosphate) from glycolysis is used by the cytosolic enzyme glycerol-3-phosphate dehydrogenase [NAD(+)] to synthesize sn-glycerol 3-phosphate. Second, the mitochondrial outer membrane enzyme glycerol-3-phosphate acyltransferase esterifies an acyl-group to the sn-1 position of sn-glycerol 3-phosphate to form 1-acyl-sn-glycerol 3-phosphate (lysophosphatidic acid or LPA). Third, the enzyme 1-acyl-sn-glycerol-3-phosphate acyltransferase converts LPA into phosphatidic acid (PA or 1,2-diacyl-sn-glycerol 3-phosphate) by esterifying an acyl-group to the sn-2 position of the glycerol backbone. PA is then transferred to the inner mitochondrial membrane to continue cardiolipin synthesis. Fourth, magnesium-dependent phosphatidate cytidylyltransferase catalyzes the conversion of PA into CDP-diacylglycerol. Fifth, CDP-diacylglycerol--glycerol-3-phosphate 3-phosphatidyltransferase synthesizes phosphatidylglycerophosphate (PGP). Sixth, phosphatidylglycerophosphatase and protein-tyrosine phosphatase dephosphorylates PGP to form phosphatidylglycerol (PG). Last, cardiolipin synthase catalyzes the synthesis of cardiolipin by transferring a phosphatidyl group from a second CDP-diacylglycerol to PG. It requires a divalent metal cation cofactor.

## Proteins
Glycerol-3-phosphate dehydrogenase [NAD(+)], cytoplasmic (GPD1, Q5EA88); Glycerol-3-phosphate dehydrogenase [NAD(+)], cytoplasmic (GPD1, Q2HJE6); Phosphatidate cytidylyltransferase 2 (CDS2, A0JNC1); CDP-diacylglycerol--glycerol-3-phosphate 3-phosphatidyltransferase, mitochondrial (PGS1, Q2KJ28); Glycerol-3-phosphate acyltransferase; 1-Acyl-sn-glycerol-3-phosphate acyltransferase epsilon; Phosphatidylglycerophosphatase and protein-tyrosine phosphatase 1; Cardiolipin synthase

## Genes in the diagram
GPAM, AGPAT4, PTPMT1, CRLS1

## Metabolites
CDP-DG(a-15:0/i-22:0); CDP-DG(i-12:0/i-20:0); Coenzyme A; Cytidine monophosphate; Cytidine triphosphate; Dihydroxyacetone phosphate; Glycerol 3-phosphate; Hydrogen Ion; Isododecanoyl-CoA; Isoeicosanoyl-CoA; LysoPA(i-12:0/0:0); NAD; NADH; PA(i-12:0/i-20:0); PG(16:0/16:0); PGP(i-12:0/i-20:0); Phosphate; Pyrophosphate; Water

## Reactions among these elements
1. Dihydroxyacetone phosphate + NADH => Glycerol 3-phosphate + NAD; catalyst: Glycerol-3-phosphate dehydrogenase [NAD(+)], cytoplasmic (GPD1)
2. Isododecanoyl-CoA + Glycerol 3-phosphate => Coenzyme A + LysoPA(i-12:0/0:0); catalyst: Glycerol-3-phosphate acyltransferase
3. LysoPA(i-12:0/0:0) + Isoeicosanoyl-CoA => PA(i-12:0/i-20:0) + Coenzyme A; catalyst: 1-Acyl-sn-glycerol-3-phosphate acyltransferase epsilon
4. Cytidine triphosphate + PA(i-12:0/i-20:0) => Pyrophosphate + CDP-DG(i-12:0/i-20:0); catalyst: Phosphatidate cytidylyltransferase 2
5. CDP-DG(i-12:0/i-20:0) + Glycerol 3-phosphate => PGP(i-12:0/i-20:0) + Cytidine monophosphate; catalyst: CDP-diacylglycerol--glycerol-3-phosphate 3-phosphatidyltransferase, mitochondrial